Peptidoglycan biosynthesis in Leptospira alexanderi
Subsystem of 100053.8 (emmamglass/ProbioticsAndWomensHealth), a genome-scale metabolic model of Leptospira alexanderi. It holds 8 reactions and 11 genes.
The model file names no subsystems; reactions are grouped by the subsystem or pathway that their identifiers have in BiGG, VMH, KEGG or MetaCyc, so a group may be only a fragment of its pathway.
Gene identifiers with a prefix, such as psed:DM292_00360, appear to be sequence matches in KEGG and can belong to other species.

1. Undecaprenyl-diphosphate phosphohydrolase, EC 3.6.1.27
   Bactoprenyl diphosphate + H2O => Phosphate + 2 H+ + Undecaprenylphosphate  (cytosol)
   Genes: psed:DM292_00360 or lmay:DPV73_12125 or ceb:B0D95_03505

2. Udpmurac(Oyl-L-Ala-D-Gamma-Glu-L-Lys-D-Ala-D-Ala):Undecaprenyl-Phosphate Phospho-N-Acetylmuramoyl-Pentapeptide-Transferase, EC 2.7.8.13
   UDPMurAc(oyl-L-Ala-D-gamma-Glu-L-Lys-D-Ala-D-Ala) + Undecaprenylphosphate <=> MurAc(oyl-L-Ala-D-gamma-Glu-L-Lys-D-Ala-D-Ala)-diphospho- undecaprenol + UMP  (cytosol)
   Genes: lwl:FHG68_16130

3. Udp-N-Acetylmuramoyl-L-Alanyl-Gamma-D-Glutamyl-Meso-2,6-Diaminopimeloyl-D-Alanyl-D-Alanine:Undecaprenyl-Phosphate Phospho-N-Acetylmuramoyl-Pentapeptide-Transferase, EC 2.7.8.13
   Undecaprenylphosphate + UDP-N-acetylmuramoyl-L-alanyl-D-glutamyl-6-carboxy-L-lysyl-D-alanyl- D-alanine <=> UMP + Undecaprenyl-diphospho-N-acetylmuramoyl-L-alanyl-D-glutamyl-meso-2-6-diaminopimeloyl-D-alanyl-D-alanine  (cytosol)
   Genes: lwl:FHG68_16130

4. Udp-N-Acetyl-D-Glucosamine:Undecaprenyl-Diphospho-N-Acetylmuramoyl-L-Alanyl-Gamma-D-Glutamyl-Meso-2,6-Diaminopimeloyl-D-Alanyl-D-Alanine 4-Beta-N-Acetylglucosaminlytransferase, EC 2.4.1.227
   Undecaprenyl-diphospho-N-acetylmuramoyl-L-alanyl-D-glutamyl-meso-2-6-diaminopimeloyl-D-alanyl-D-alanine + UDP-N-acetylglucosamine <=> Undecaprenyl-diphospho-N-acetylmuramoyl--N-acetylglucosamine-L-ala-D-glu-meso-2-6-diaminopimeloyl-D-ala-D-ala + UDP  (cytosol)
   Genes: lwl:FHG68_16140 or lxy:O159_16300

5. Udp-N-Acetyl-D-Glucosamine:N-Acetyl-Alpha-D-Muramyl(Oyl-L-Ala-Gamma-D-Glu-L-Lys-D-Ala-D-Ala)-Diphosphoundecaprenol 4-Beta-N-Acetylglucosaminlytransferase, EC 2.4.1.227
   MurAc(oyl-L-Ala-D-gamma-Glu-L-Lys-D-Ala-D-Ala)-diphospho- undecaprenol + UDP-N-acetylglucosamine <=> Undecaprenyl-diphospho-N-acetylmuramoyl-(N-acetylglucosamine)-L-alanyl-gamma-D-glutamyl-L-lysyl-D-alanyl-D-alanine + UDP  (cytosol)
   Genes: lwl:FHG68_16140 or lxy:O159_16300

6. Udp-N-Acetylmuramoyl-L-Alanyl-D-Glutamyl-L-Lysine:Alanyl-D-Alanine Ligase (Adp-Forming), EC 6.3.2.10
   UDP-N-acetylmuramoyl-L-alanyl-D-glutamyl-L-lysine + ATP + Ala-Ala <=> UDP-N-acetylmuramoyl-L-alanyl-D-glutamyl-L-lysyl-D-alanyl-D-alanine + ADP + Phosphate + H+  (cytosol)
   Genes: dsf:UWK_01734 or slac:SKTS_14590 or lwl:FHG68_13295 or hmo:HM1_1592 or net:Neut_0908

7. UDP-N-acetylmuramoyl-L-alanyl-D-glutamate:L-lysine ligase, EC 6.3.2.7
   ATP + L-Lysine + UDP-N-acetylmuramoyl-L-alanyl-D-glutamate => UDP-N-acetylmuramoyl-L-alanyl-gamma-D-glutamyl-L-lysine + ADP + Phosphate + H+  (cytosol)

8. UDP-N-acetylmuramoyl-L-alanyl-D-glutamyl-L-lysine:alanyl-D-alanine, EC 6.3.2.10
   ATP + Ala-Ala + UDP-N-acetylmuramoyl-L-alanyl-gamma-D-glutamyl-L-lysine => UDPMurAc(oyl-L-Ala-D-gamma-Glu-L-Lys-D-Ala-D-Ala) + ADP + Phosphate + H+  (cytosol)